# Cardiolipin Biosynthesis CL(a-13:0/i-18:0/i-14:0/i-21:0) (SMP0047348, PW048254)

Organism: Homo sapiens
Category: Disease

## Summary
Cardiolipin (CL) is an important component of the inner mitochondrial membrane where it constitutes about 20% of the total lipid composition. It is essential for the optimal function of numerous enzymes that are involved in mitochondrial energy metabolism. (Wikipedia) Cardiolipin biosynthesis occurs mainly in the mitochondria, but there also exists an alternative synthesis route for CDP-diacylglycerol that takes place in the endoplasmic reticulum. This second route may supplement this pathway. All membrane-localized enzymes are coloured dark green in the image. First, dihydroxyacetone phosphate (or glycerone phosphate) from glycolysis is used by the cytosolic enzyme glycerol-3-phosphate dehydrogenase [NAD(+)] to synthesize sn-glycerol 3-phosphate. Second, the mitochondrial outer membrane enzyme glycerol-3-phosphate acyltransferase esterifies an acyl-group to the sn-1 position of sn-glycerol 3-phosphate to form 1-acyl-sn-glycerol 3-phosphate (lysophosphatidic acid or LPA). Third, the enzyme 1-acyl-sn-glycerol-3-phosphate acyltransferase converts LPA into phosphatidic acid (PA or 1,2-diacyl-sn-glycerol 3-phosphate) by esterifying an acyl-group to the sn-2 position of the glycerol backbone. PA is then transferred to the inner mitochondrial membrane to continue cardiolipin synthesis. Fourth, magnesium-dependent phosphatidate cytidylyltransferase catalyzes the conversion of PA into CDP-diacylglycerol. Fifth, CDP-diacylglycerol--glycerol-3-phosphate 3-phosphatidyltransferase synthesizes phosphatidylglycerophosphate (PGP). Sixth, phosphatidylglycerophosphatase and protein-tyrosine phosphatase dephosphorylates PGP to form phosphatidylglycerol (PG). Last, cardiolipin synthase catalyzes the synthesis of cardiolipin by transferring a phosphatidyl group from a second CDP-diacylglycerol to PG. It requires a divalent metal cation cofactor. Newly synthesized cardiolipins undergo remodeling, a process carried out by the enzyme tafazzin. A mutated tafazzin gene disrupts this post-synthetic remodeling and causes Barth syndrome (BTHS), an X-linked human disease (PMID: 16973164). BTHS patients seem to lack acyl specificity and consequently, many potential cardiolipin species can exist (PMID: 16226238).

## Proteins
Phosphatidate cytidylyltransferase 2 (CDS2, O95674); Cardiolipin synthase (CRLS1, Q9UJA2); CDP-diacylglycerol--glycerol-3-phosphate 3-phosphatidyltransferase, mitochondrial (PGS1, Q32NB8); Glycerol-3-phosphate acyltransferase 1, mitochondrial (GPAM, Q9HCL2); Glycerol-3-phosphate dehydrogenase [NAD(+)], cytoplasmic (GPD1, P21695); Phosphatidylglycerophosphatase and protein-tyrosine phosphatase 1 (PTPMT1, Q8WUK0); 1-acyl-sn-glycerol-3-phosphate acyltransferase epsilon (AGPAT5, Q9NUQ2)

## Metabolites
Anteisotridecanoyl-CoA; CDP-DG(a-13:0/i-18:0); CDP-DG(i-14:0/i-21:0); CL(a-13:0/i-18:0/i-14:0/i-21:0); Coenzyme A; Cytidine monophosphate; Cytidine triphosphate; Dihydroxyacetone phosphate; Glycerol 3-phosphate; Hydrogen Ion; Isooctadecanoyl-CoA; LPA(a-13:0/0:0); NAD; NADH; PA(a-13:0/i-18:0); PG(a-13:0/i-18:0); PGP(a-13:0/i-18:0); Phosphate; Pyrophosphate; Water

## Reactions and transport
1. NADH + Dihydroxyacetone phosphate + Hydrogen Ion => NAD + Glycerol 3-phosphate; catalyst: Glycerol-3-phosphate dehydrogenase [NAD(+)], cytoplasmic (GPD1)
2. Anteisotridecanoyl-CoA + Glycerol 3-phosphate => Coenzyme A + LPA(a-13:0/0:0); catalyst: Glycerol-3-phosphate acyltransferase 1, mitochondrial (GPAM)
3. Isooctadecanoyl-CoA + LPA(a-13:0/0:0) => Coenzyme A + PA(a-13:0/i-18:0); catalyst: 1-acyl-sn-glycerol-3-phosphate acyltransferase epsilon (AGPAT5)
4. Cytidine triphosphate + PA(a-13:0/i-18:0) => CDP-DG(a-13:0/i-18:0) + Pyrophosphate; catalyst: Phosphatidate cytidylyltransferase 2 (CDS2); EC 2.7.7.41
5. CDP-DG(a-13:0/i-18:0) + Glycerol 3-phosphate => Cytidine monophosphate + PGP(a-13:0/i-18:0); catalyst: CDP-diacylglycerol--glycerol-3-phosphate 3-phosphatidyltransferase, mitochondrial (PGS1); EC 2.7.8.5
6. Water + PGP(a-13:0/i-18:0) => PG(a-13:0/i-18:0) + Phosphate; catalyst: Phosphatidylglycerophosphatase and protein-tyrosine phosphatase 1 (PTPMT1)
7. PG(a-13:0/i-18:0) + CDP-DG(i-14:0/i-21:0) => Cytidine monophosphate + CL(a-13:0/i-18:0/i-14:0/i-21:0); catalyst: Cardiolipin synthase (CRLS1)

## Linked pathways
Glycolysis via Dihydroxyacetone phosphate

## References
PMID 16678169, PMID 21173190, PMID 22409430, PMID 18238778, PMID 16460752, PMID 24549054, PMID 7772607, PMID 14702039, PMID 17974005